One subsystem of Path2Models BMID000000141395, a genome-scale metabolic model of Methylobacterium extorquens (strain PA1): 1 reaction and 5 genes.
The model assigns no subsystems; reactions are grouped by the KEGG pathway of their KEGG reaction, so a group may be only a fragment of its pathway. Arrows are two-way because the pipeline did not curate directions.

reaction | equation | compartment | EC | gene rule | PMID
dTDPglucose 4,6-hydro-lyase | H2O + dTDP-4-dehydro-6-deoxy-alpha-D-glucose <-> dTDP-alpha-D-glucose | intracellular | 4.2.1.46 | Mext_0244 or Mext_2393 or Mext_3691 or MetaCyc_GI32_2436_MONOMER or MetaCyc_GI32_3743_MONOMER | -

Genes: Mext_0244, Mext_2393, Mext_3691, MetaCyc_GI32_2436_MONOMER, MetaCyc_GI32_3743_MONOMER

Subsystem: Biosynthesis of vancomycin group antibiotics